Pathway: Quorum sensing - Xylella fastidiosa Temecula1
KEGG pathway xft02024
Organism: Xylella fastidiosa Temecula1 (Prokaryotes > Bacteria > other Gammaproteobacteria > Xylella)
The steps and any description are KEGG's general ones. This genome's genes are matched to them by orthology.
Class: Cellular Processes > Cellular community - prokaryotes

[Interactions and regulation (reference wiring, genes placed by orthology)]
- rpfB is linked to rpfC via cis-11-Methyl-2-dodecenoic acid.
- rpfC activates rpfG by phosphorylation.
- rpfF is linked to rpfC via cis-11-Methyl-2-dodecenoic acid.
- clp induces expression of zur.

[Genes]
- hfq (PD_0066): host factor-I protein [K03666]
- trpE (PD_0170): anthranilate synthase component I [K01657; EC 4.1.3.27]
- trpD (PD_0171): anthranilate synthase component II [K01658; EC 4.1.3.27]
- trpD (PD_0876): anthranilate synthase component II [K01658; EC 4.1.3.27]
- aroG (PD_0018): phospho-2-dehydro-3-deoxyheptonate aldolase [K01626; EC 2.5.1.54]
- trbL (PD_1348): conjugal transfer protein [K07344]
- rpfF (PD_0407): regulator of pathogenicity factors [K13816]
- rpfB (PD_0233): regulator of pathogenicity factors [K01897; EC 6.2.1.3]
- rpfC (PD_0406): regulator of pathogenicity factors [K10715; EC 2.7.13.3]
- rpfG (PD_0405): response regulator [K13815]
- clp (PD_0755): cAMP-regulatory protein [K10914]
- zur (PD_1849): transcriptional regulator Fur family [K09823]
- ribA (PD_0817): riboflavin biosynthesis protein [K01497; EC 3.5.4.25]
- ribD (PD_1747): riboflavin-specific deaminase [K11752; EC 3.5.4.26, 1.1.1.193]
- PD_2121: 60 kDa inner-membrane protein [K03217]
- secE (PD_2007): preprotein translocase SecE subunit [K03073]
- secG (PD_0246): protein-export membrane protein SecG [K03075]
- secY (PD_0457): preprotein translocase SecY subunit [K03076]
- yajC (PD_0181): preprotein translocase YajC subunit [K03210]
- secA (PD_1857): preprotein translocase SecA subunit [K03070; EC 7.4.2.8]
- ftsY (PD_0881): cell division protein [K03110]
- secB (PD_1065): protein-export protein SecB [K03071]
- ffh (PD_0055): signal recognition particle protein [K03106; EC 3.6.5.4]
